One subsystem of 121114_Recon2betaRecon (opencobra/cobratoolbox), a genome-scale metabolic model of Homo sapiens: 121 reactions and 61 genes.

- O2 + H+ + NADPH => Hydrogen peroxide + NADP+ in the cytosol. Hydrogen peroxide synthesis (NADPH dependent) (EC 1.6.3.1), encoded by (DUOX1) or (DUOX2) or (DUOX1). PMID 15677770, 15972824. SAB lumped reaction--first O2 goes to superoxide radical, then dismutes to H2O2
- O2 + 5,6,7,8-tetrahydrobiopterin + L-tyrosine => L-dopa + 4a-hydroxytetrahydrobiopterin in the cytosol. tyrosine 3-monooxygenase (EC 1.14.16.2), encoded by (TH) or (TH) or (TH). PMID 10727395, 9920892. SAB  unlumped form based on PMID 10727395
- H+ + L-dopa => CO2 + dopaminium(1+) in the cytosol. 3-Hydroxy-L-tyrosine carboxy-lyase (EC 4.1.1.28), encoded by DDC.
- H2O + O2 + dopaminium(1+) => Hydrogen peroxide + Ammonium + 3,4-Dihydroxyphenylacetaldehyde in the cytosol. 4-(2-Aminoethyl)-1,2-benzenediol:oxygen oxidoreductase(deaminating)(flavin-containing) (EC 1.4.3.6), encoded by (MAOB) or (AOC3) or (AOC1) or (AOC2) or (AOC2) or (MAOA). PMID 15035803, 8920635, 9653080.
- H2O + NAD+ + 3,4-Dihydroxyphenylacetaldehyde => 2 H+ + NADH + (3,4-dihydroxyphenyl)acetate in the cytosol. 3,4-Dihydroxyphenylacetaldehyde:NAD+ oxidoreductase (EC 1.2.1.5), encoded by (ALDH3A1) or (ALDH3B2) or (ALDH1A3) or (ALDH3B1). PMID 11306106, 2071588.
- (3,4-dihydroxyphenyl)acetate + S-Adenosyl-L-methionine => H+ + S-Adenosyl-L-homocysteine + Homovanillate in the cytosol. 3,4-Dihydroxyphenylacetate:amet O-methyltransferase (EC 2.1.1.6), encoded by (COMT) or (COMT). PMID 1847521.
- H2O + NAD+ + (4-hydroxy-3-methoxyphenyl)acetaldehyde <=> 2 H+ + NADH + Homovanillate in the cytosol. 3-Methoxy-4-hydroxyphenylacetaldehyde:NAD+ oxidoreductase (EC 1.2.1.5), encoded by (ALDH3A1) or (ALDH3B1) or (ALDH3B2) or (ALDH1A3). PMID 6422947, 9732974.
- H2O + NADP+ + 3,4-Dihydroxyphenylacetaldehyde <=> 2 H+ + NADPH + (3,4-dihydroxyphenyl)acetate in the cytosol. 3,4-Dihydroxyphenylacetaldehyde:NADP+ oxidoreductase (EC 1.2.1.5), encoded by (ALDH3B2) or (ALDH3B1) or (ALDH3A1). PMID 11306106, 2071588.
- 3,4-Dihydroxyphenylacetaldehyde + dopaminium(1+) <=> H2O + (R,S)-Norlaudanosoline in the cytosol. RE1927, no gene assigned. PMID 10556560, 8891913.
- O2 + H+ + dopaminium(1+) + L-ascorbate => H2O + Norepinephrine + dehydroascorbide(1-) in the cytosol. dopamine beta-monooxygenase (EC 1.14.17.1), encoded by (MOXD1) or (DBH).
- H2O + O2 + Norepinephrine => Hydrogen peroxide + Ammonium + 3,4-Dihydroxymandelaldehyde in the cytosol. 4-[(1R)-2-Amino-1-hydroxyethyl]-1,2-benzenediol:oxygen oxidoreductase(deaminating)(flavin-containing) (EC 1.4.3.4), encoded by (MAOA) or (MAOB). PMID 15035803, 8920635, 9653080.
- H+ + NADH + 3,4-Dihydroxymandelaldehyde <=> NAD+ + 3,4-Dihydroxyphenylethyleneglycol in the cytosol. 3,4-Dihydroxyphenylethyleneglycol:NAD+ oxidoreductase (EC 1.1.1.1), encoded by (ADH6) or (ADH4) or (ADH1B and ADH1A) or (ADH7) or (ADH1C and ADH1A) or (ADH5) or (ADHFE1) or (ADH1B and ADH1C). PMID 3466164.
- H2O + NAD+ + 3,4-Dihydroxymandelaldehyde => 2 H+ + NADH + 3,4-Dihydroxymandelate in the cytosol. 3,4-Dihydroxymandelaldehyde:NAD+ oxidoreductase (EC 1.2.1.5), encoded by (ALDH3B1) or (ALDH3A1) or (ALDH1A3). PMID 10424772, 12616643.
- H2O + NADP+ + 3,4-Dihydroxymandelaldehyde <=> 2 H+ + NADPH + 3,4-Dihydroxymandelate in the cytosol. 3,4-Dihydroxymandelaldehyde:NADP+ oxidoreductase (EC 1.2.1.5), encoded by (ALDH3B1) or (ALDH3B2). PMID 10424772, 12616643.
- S-Adenosyl-L-methionine + Norepinephrine => H+ + S-Adenosyl-L-homocysteine + Adrenaline in the cytosol. noradrenaline N-methyltransferase (EC 2.1.1.28), encoded by PNMT.
- H2O + O2 + Adrenaline => Hydrogen peroxide + 3,4-Dihydroxymandelaldehyde + methylammonium in the cytosol. 4-[(1R)-1-Hydroxy-2-(methylamino)ethyl]-1,2-benzenediol:oxygen oxidoreductase(deaminating)(flavin-containing) (EC 1.4.3.4), encoded by (MAOA) or (MAOB). PMID 15035803, 8920635, 9653080.
- H2O + O2 + methylammonium => Hydrogen peroxide + Ammonium + formaldehyde in the cytosol. Methylamine oxidase (EC 1.4.3.6), encoded by (AOC3) or (AOC1) or (AOC2) or (AOC2). PMID 11136547, 14715500, 9131641.
- NAD+ + formaldehyde + Reduced glutathione <=> H+ + NADH + S-formylglutathionate(1-) in the cytosol. formaldehyde dehydrogenase (EC 1.2.1.1), encoded by ADH5. PMID 4436331, 8460164.
- H2O + S-formylglutathionate(1-) <=> H+ + Formate + Reduced glutathione in the cytosol. S-Formylglutathione hydralase (EC 3.1.2.12), encoded by ESD. PMID 4436331, 8460164.
- Reduced glutathione + L-dopaquinone <=> 5-S-glutathionyl-L-DOPA in the cytosol. RE1916 (EC 2.5.1.18), no gene assigned. PMID 10903891.
- Reduced glutathione + dopamine o-quinone <=> 5-S-glutathionyl-dopamine in the cytosol. RE2296 (EC 2.5.1.18), no gene assigned. PMID 10903891, 9164836.
- Reduced glutathione + adrenochrome <=> 5-S-glutathionyl-adrenochrome hydroquinone in the cytosol. RE2522 (EC 2.5.1.18), no gene assigned. PMID 9038184, 9164836.
- Reduced glutathione + noradrenochrome <=> 5-S-glutathionyl-noradrenochrome hydroquinone in the cytosol. RE2523 (EC 2.5.1.18), no gene assigned. PMID 9038184, 9164836.
- Reduced glutathione + L-dopachromate <=> 5-S-glutathionyl-dopachrome hydroquinone in the cytosol. RE2524 (EC 2.5.1.18), no gene assigned. PMID 10903891.
- Reduced glutathione + dopaminochrome <=> 5-S-glutathionyl-aminochrome reduced in the cytosol. RE2525 (EC 2.5.1.18), no gene assigned. PMID 10783391, 12042665, 12618591, 12720545, 14742434, 1885604, 2034681, 2345169, 7587384, 7789971, 8276420, 8307579, 8473333, 8617495, 8703034, 9278457, 9396740, 9417084, 9480897, 9503014.
- dopaminium(1+) + formaldehyde <=> H2O + 6,7-dihydroxy-1,2,3,4-tetrahydroisoquinoline in the cytosol. RE2130, no gene assigned. PMID 8891913.
- Adrenaline + formaldehyde <=> H2O + H+ + N-methyl-4,6,7-trihydroxy-1,2,3,4-tetrahydroisoquinoline in the cytosol. RE2131, no gene assigned. PMID 8891913.
- Norepinephrine + formaldehyde <=> H2O + 4,6,7-trihydroxy-1,2,3,4-tetrahydroisoquinoline in the cytosol. RE2132, no gene assigned. PMID 8891913.
- S-Adenosyl-L-methionine + Adrenaline => H+ + S-Adenosyl-L-homocysteine + Metanephrine in the cytosol. S-Adenosyl-L-methionine:catechol O-methyltransferase (EC 2.1.1.6), encoded by COMTD1. PMID 7897657. copied SAB's original NJ
- Adrenaline => 5 H+ + adrenochrome in the cytosol. RN0013 (EC 2.1.1.13), no gene assigned.
- NADPH + 2 adrenochrome <=> H+ + NADP+ + 2 adrenochrome o-semiquinone in the cytosol. RE2520 (EC 1.6.5.5), no gene assigned. PMID 9164836.
- (2R,3S,4R,5R)-5-(6-amino-9H-purin-9-yl)-4-hydroxy-2-({[(sulfonatooxy)phosphinato]oxy}methyl)oxolan-3-yl phosphate + Norepinephrine => H+ + adenosine 3',5'-bismonophosphate(4-) + Sulfate derivative of norepinephrine in the cytosol. Norepinephrine Sulfotransferase (EC 2.8.2.1), encoded by (SULT1A3) or (SULT1A3) or (SULT1A3). PMID 11535246, 15293241. RS/TV (6/14/05)
- S-Adenosyl-L-methionine + Norepinephrine => H+ + S-Adenosyl-L-homocysteine + L-Normetanephrine in the cytosol. S-Adenosyl-L-methionine:catechol O-methyltransferase (EC 2.1.1.6), encoded by (COMT) or (COMTD1) or (COMT).
- H2O + O2 + L-Normetanephrine => Hydrogen peroxide + Ammonium + 3-Methoxy-4-hydroxyphenylglycolaldehyde in the cytosol. monoamine oxidase (L-Normetanephrine) (EC 1.4.3.4), encoded by (MAOA) or (MAOB). PMID 15035803, 8920635, 9653080.
- H2O + NAD+ + 3-Methoxy-4-hydroxyphenylglycolaldehyde => 2 H+ + NADH + 3-Methoxy-4-hydroxymandelate in the cytosol. 3-Methoxy-4-hydroxyphenylglycolaldehyde:NAD+ oxidoreductase (EC 1.2.1.5), encoded by (ALDH3B2) or (ALDH1A3) or (ALDH3B1) or (ALDH3A1).
- H2O + NADP+ + 3-Methoxy-4-hydroxyphenylglycolaldehyde <=> 2 H+ + NADPH + 3-Methoxy-4-hydroxymandelate in the cytosol. 3-Methoxy-4-hydroxyphenylglycolaldehyde:NADP+ oxidoreductase (EC 1.2.1.5), encoded by (ALDH3B2) or (ALDH1A3) or (ALDH3B1) or (ALDH3A1).
- S-Adenosyl-L-methionine + dopaminium(1+) => H+ + S-Adenosyl-L-homocysteine + 3-Methoxytyramine in the cytosol. Dopamine:amet O-methyltransferase (EC 2.1.1.6), encoded by (COMT) or (COMT). PMID 1847521.
- H2O + O2 + 3-Methoxytyramine => Hydrogen peroxide + Ammonium + (4-hydroxy-3-methoxyphenyl)acetaldehyde in the cytosol. 3-Methoxytyramine:oxygen oxidoreductase (deaminating) (EC 1.4.3.4), encoded by (MAOA) or (MAOB). PMID 10867119.
- 3-Methoxytyramine + acetaldehyde <=> H2O + N-methylsalsolinol in the cytosol. RE1925, no gene assigned. PMID 10556560, 8891913.
- (2R,3S,4R,5R)-5-(6-amino-9H-purin-9-yl)-4-hydroxy-2-({[(sulfonatooxy)phosphinato]oxy}methyl)oxolan-3-yl phosphate + dopaminium(1+) => H+ + adenosine 3',5'-bismonophosphate(4-) + dopamine 3-O-sulfate in the cytosol. Dopamine Sulfotransferase (EC 2.8.2.1), encoded by (SULT1A2) or (SULT1A1) or (SULT1A2) or (SULT1A3) or (SULT1A1) or (SULT1A3) or (SULT1A1) or (SULT1A1) or (SULT1A3) or (SULT1A1). PMID 11535246, 15293241. RS/TV (6/14/2005)
- dopaminium(1+) + acetaldehyde <=> H2O + (-)-Salsolinol in the cytosol. RE1918, no gene assigned. PMID 10556560, 8891913.
- S-Adenosyl-L-methionine + (-)-Salsolinol => H+ + S-Adenosyl-L-homocysteine + (-)-Salsoline in the cytosol. RE1922 (EC 2.1.1.6), no gene assigned. PMID 10556560, 8891913.
- S-Adenosyl-L-methionine + (-)-Salsolinol => H+ + S-Adenosyl-L-homocysteine + N-methylsalsolinol in the cytosol. RE1923 (EC 2.1.1.6), no gene assigned. PMID 10556560, 8891913.
- S-Adenosyl-L-methionine + (-)-Salsolinol => H+ + S-Adenosyl-L-homocysteine + (R)-1,2-dimethyl-5,6-dihydroxy-tetrahydroisoquinoline in the cytosol. RE2384, no gene assigned. PMID 11008878.
- pyruvate + dopaminium(1+) <=> H2O + salsolinol 1-carboxylate in the cytosol. RE1919, no gene assigned. PMID 10556560, 8891914.
- S-Adenosyl-L-methionine + salsolinol 1-carboxylate => H+ + S-Adenosyl-L-homocysteine + salsoline-1-carboxylate in the cytosol. RE1920 (EC 2.1.1.6), no gene assigned. PMID 10556560, 8891913.
- salsolinol 1-carboxylate <=> 2 H+ + CO2 + 1,2-dehydrosalsolinol in the cytosol. RE1921 (EC 4.1.1.28), no gene assigned. PMID 10556560, 8891913.
- Hydrogen peroxide + dopaminium(1+) <=> 2 H2O + dopamine o-quinone in the cytosol. RE3095 (EC 1.11.1.7), encoded by (TPO) or (PRDX6). PMID 9164836.
- O2 + 2 L-dopa => 2 H2O + 2 L-dopaquinone in the cytosol. Tyrosine:dopa oxidase (dopaquinone producing 2) (EC 1.14.18.1), encoded by TYR. PMID 5294951.
- L-dopaquinone <=> H+ + 2-Carboxy-2,3-dihydro-5,6-dihydroxyindole in the cytosol. Dopaquinone isomerase 1, no gene assigned. PMID 5294951.
- O2 + 2 2-Carboxy-2,3-dihydro-5,6-dihydroxyindole => 2 H2O + 2 L-dopachromate in the cytosol. L-dopachrome isomerase 1 (EC 1.14.18.1), encoded by TYR. PMID 5294951.
- L-dopachromate <=> 5,6-dihydroxyindole-2-carboxylate in the cytosol. Dopachrome tautomerase (EC 5.3.3.12), encoded by DCT. PMID 8148378. ISOMERASE SAB added EC and adjusted compounds for balance
- 5,6-dihydroxyindole-2-carboxylate => Melanin in the cytosol. Tyrosinase, encoded by TYRP1. PMID 9434945. SAB This reaction is probably supposed to be a polymerization, but the details are not known.
- O2 + 5,6-dihydroxyindole-2-carboxylate => Hydrogen peroxide + 5,6-indolequinone-2-carboxylate in the cytosol. RE3201 (EC 1.14.18.1), no gene assigned. PMID 11171088.
- NADPH + 2 L-dopachromate <=> H+ + NADP+ + 2 dopachrome o-semiquinone in the cytosol. RE1653 (EC 1.6.5.5), no gene assigned. PMID 10903891, 12582999.
- H+ + NADH + L-dopachromate <=> NAD+ + 2-Carboxy-2,3-dihydro-5,6-dihydroxyindole in the cytosol. RE3198, no gene assigned. PMID 11744399.
- L-cysteine + L-dopaquinone <=> 5-S-cysteinyldopa in the cytosol. RE1915, no gene assigned. PMID 8819121, 8931873.
- L-dopaquinone + 5-S-cysteinyldopa <=> L-dopa + 5-(S-L-cysteinyl)-dopaquinone in the cytosol. RE1917, no gene assigned. PMID 10903891.
- S-Adenosyl-L-methionine + L-dopa => H+ + S-Adenosyl-L-homocysteine + 3-O-methyldopa in the cytosol. RE2122 (EC 2.1.1.6), no gene assigned. PMID 12075857.
- H+ + L-tyrosine => CO2 + tyraminium in the cytosol. L-Tyrosine carboxy-lyase (EC 4.1.1.28), encoded by DDC. PMID 6131938. SAB  KEGG also says EC 4.1.1.28
- (2R,3S,4R,5R)-5-(6-amino-9H-purin-9-yl)-4-hydroxy-2-({[(sulfonatooxy)phosphinato]oxy}methyl)oxolan-3-yl phosphate + tyraminium => H+ + adenosine 3',5'-bismonophosphate(4-) + Tyramine O-sulfate in the cytosol. Tyramine Sulfotransferase (EC 2.8.2.1), encoded by (SULT1A3) or (SULT1A3) or (SULT1A1) or (SULT1A1) or (SULT1A1) or (SULT1A3) or (SULT1A1) or (SULT1A1). PMID 11535246, 15293241. TV/RS (6/14/05)
- H2O + O2 + tyraminium => Hydrogen peroxide + Ammonium + (4-hydroxyphenyl)acetaldehyde in the cytosol. Tyramine:oxygen oxidoreductase(deaminating)(flavin-containing) (cytosol) (EC 1.4.3.6), encoded by (MAOA) or (MAOB). PMID 11336106, 14697899, 8255365. SAB also 1.4.3.4
- H2O + NADP+ + (4-hydroxyphenyl)acetaldehyde <=> 2 H+ + NADPH + 4-hydroxyphenylacetate in the cytosol. 4-Hydroxyphenylacetaldehyde:NADP+ oxidoreductase (EC 1.2.1.5), encoded by (ALDH3B2) or (ALDH1A3) or (ALDH3B1) or (ALDH3A1). PMID 3753983.
- 4-hydroxyphenylacetate + Nitrite <=> 2 H+ + 4-hydroxy-3-nitrophenylacetate in the cytosol. RE2049, no gene assigned. PMID 9586954.
- S-Adenosyl-L-methionine + tyraminium => H+ + S-Adenosyl-L-homocysteine + N-methyltyraminium in the cytosol. RE2124 (EC 2.1.1.6), no gene assigned. PMID 10552930, 9813302.
- O2 + 2 L-tyrosine => 2 L-dopa in the cytosol. Tyrosine:dopa oxidase (EC 1.14.18.1), encoded by TYR. PMID 5294951.
- 2-Oxoglutarate + L-tyrosine <=> 3-(4-hydroxyphenyl)pyruvate + L-glutamate(1-) in the cytosol. tyrosine transaminase (EC 2.6.1.5), encoded by GOT1.
- O2 + 3-(4-hydroxyphenyl)pyruvate => CO2 + homogentisate in the cytosol. 4-Hydroxyphenylpyruvate:oxygen oxidoreductase (EC 1.13.11.27), encoded by HPD.
- O2 + homogentisate => H+ + 4-maleylacetoacetate in the cytosol. Homogentisate:oxygen 1,2-oxidoreductase (decyclizing) (EC 1.13.11.5), encoded by HGD.
- 4-maleylacetoacetate => 4-fumarylacetoacetate(2-) in the cytosol. maleylacetoacetate isomerase (EC 5.2.1.2), encoded by (GSTZ1) or (GSTZ1) or (GSTZ1). PMID 10373324.
- H2O + 4-fumarylacetoacetate(2-) => H+ + acetoacetate + Fumarate in the cytosol. fumarylacetoacetase (EC 3.7.1.2), encoded by FAH.
- 2-Oxoglutarate + L-tyrosine <=> 3-(4-hydroxyphenyl)pyruvate + L-glutamate(1-) in the mitochondrion. tyrosine transaminase, mitochondrial (EC 2.6.1.5), encoded by (TAT) or (GOT2). PMID 1973834.
- H2O + 3,3'-diiodo-L-thyronine 4'-O-sulfate <=> H+ + sulfate + 3,3'-diiodo-L-thyronine in the Golgi apparatus. RE0908 (EC 3.1.6.2), encoded by STS. PMID 11861502, 2765556, 3988241, 7263841, 8767510.
- H2O + 3',5'-diiodo-L-thyronine 4'-O-sulfate <=> H+ + sulfate + 3',5'-diiodo-L-thyronine in the Golgi apparatus. RE0916 (EC 3.1.6.2), encoded by STS. PMID 11861502, 2765556, 3988241, 7263841, 8767510.
- H2O + 3'-monoiodo-L-thyronine 4'-O-sulfate <=> H+ + sulfate + 3'-monoiodo-L-thyronine in the Golgi apparatus. RE0918 (EC 3.1.6.2), encoded by STS. PMID 11861502, 2765556, 3988241, 7263841, 8767510.
- H2O + 3,3'-diiodo-L-thyronine 4'-O-sulfate <=> H+ + sulfate + 3,3'-diiodo-L-thyronine in the endoplasmic reticulum. RE0908 (EC 3.1.6.2), encoded by STS. PMID 11861502, 2765556, 3988241, 7263841, 8767510.
- UDP-D-glucuronate + 3,3'-diiodo-L-thyronine => H+ + UDP + 3,3'-diiodo-L-thyronine-beta-D-glucuronoside in the endoplasmic reticulum. RE0923 (EC 2.4.1.17), encoded by (UGT1A9) or (UGT2B11) or (UGT2B17) or (UGT2B4) or (UGT2B7) or (UGT1A6) or (UGT1A4) or (UGT1A3) or (UGT1A5) or (UGT2B10) or (UGT2B15) or (UGT2B28) or (UGT1A7) or (UGT1A10) or (UGT1A1). PMID 7263841.
- H2O + 3',5'-diiodo-L-thyronine 4'-O-sulfate <=> H+ + sulfate + 3',5'-diiodo-L-thyronine in the endoplasmic reticulum. RE0916 (EC 3.1.6.2), encoded by STS. PMID 11861502, 2765556, 3988241, 7263841, 8767510.
- UDP-D-glucuronate + 3',5'-diiodo-L-thyronine => H+ + UDP + 3',5'-diiodo-L-thyronine-beta-D-glucuronoside in the endoplasmic reticulum. RE0919 (EC 2.4.1.17), encoded by (UGT1A9) or (UGT2B11) or (UGT2B17) or (UGT2B4) or (UGT2B7) or (UGT1A6) or (UGT1A4) or (UGT1A3) or (UGT1A5) or (UGT2B10) or (UGT2B15) or (UGT2B28) or (UGT1A7) or (UGT1A10) or (UGT1A1). PMID 3988241, 7263841, 8333863.
- H2O + 3'-monoiodo-L-thyronine 4'-O-sulfate <=> H+ + sulfate + 3'-monoiodo-L-thyronine in the endoplasmic reticulum. RE0918 (EC 3.1.6.2), encoded by STS. PMID 11861502, 2765556, 3988241, 7263841, 8767510.
- H2O + 3',5'-diiodo-L-thyronine 4'-O-sulfate <=> H+ + sulfate + 3',5'-diiodo-L-thyronine in the cytosol. RE0916 (EC 3.1.6.2), no gene assigned. PMID 11861502, 2765556, 3988241, 7263841, 8767510.
- UDP-D-glucuronate + 3',5'-diiodo-L-thyronine => H+ + UDP + 3',5'-diiodo-L-thyronine-beta-D-glucuronoside in the cytosol. RE0919 (EC 2.4.1.17), encoded by UGT1A1. PMID 3988241, 7263841, 8333863.
- H2O + 3,3'-diiodo-L-thyronine 4'-O-sulfate <=> H+ + sulfate + 3,3'-diiodo-L-thyronine in the cytosol. RE0908 (EC 3.1.6.2), no gene assigned. PMID 11861502, 2765556, 3988241, 7263841, 8767510.
- (2R,3S,4R,5R)-5-(6-amino-9H-purin-9-yl)-4-hydroxy-2-({[(sulfonatooxy)phosphinato]oxy}methyl)oxolan-3-yl phosphate + 3,3'-diiodo-L-thyronine => H+ + adenosine 3',5'-bismonophosphate(4-) + 3,3'-diiodo-L-thyronine 4'-O-sulfate in the cytosol. RE0912, encoded by SULT4A1. PMID 10199779, 11397879, 12039030, 8767510, 9463486.
- UDP-D-glucuronate + 3,3'-diiodo-L-thyronine => H+ + UDP + 3,3'-diiodo-L-thyronine-beta-D-glucuronoside in the cytosol. RE0923 (EC 2.4.1.17), encoded by UGT1A1. PMID 7263841.
- H2O + 3'-monoiodo-L-thyronine 4'-O-sulfate <=> H+ + sulfate + 3'-monoiodo-L-thyronine in the cytosol. RE0918 (EC 3.1.6.2), no gene assigned. PMID 11861502, 2765556, 3988241, 7263841, 8767510.
- UDP-D-glucuronate + L-thyroxine => H+ + UDP + 3,5,3',5'-tetraiodo-L-thyronine-beta-D-glucuronoside in the endoplasmic reticulum. RE0920 (EC 2.4.1.17), encoded by (UGT1A9) or (UGT2B11) or (UGT2B17) or (UGT2B4) or (UGT2B7) or (UGT1A6) or (UGT1A4) or (UGT1A3) or (UGT1A5) or (UGT2B10) or (UGT2B15) or (UGT2B28) or (UGT1A7) or (UGT1A10) or (UGT1A1). PMID 7263841, 8405382.
- UDP-D-glucuronate + 3,3',5' - triiodothyronine => H+ + UDP + 3,3',5'-triiodo-L-thyronine-beta-D-glucuronoside in the cytosol. RE0921 (EC 2.4.1.17), encoded by UGT1A1. PMID 1339448, 7263841, 8405382.
- UDP-D-glucuronate + 3,3',5' - triiodothyronine => H+ + UDP + 3,3',5'-triiodo-L-thyronine-beta-D-glucuronoside in the endoplasmic reticulum. RE0921 (EC 2.4.1.17), encoded by (UGT1A9) or (UGT2B11) or (UGT2B17) or (UGT2B4) or (UGT2B7) or (UGT1A6) or (UGT1A4) or (UGT1A3) or (UGT1A5) or (UGT2B10) or (UGT2B15) or (UGT2B28) or (UGT1A7) or (UGT1A10) or (UGT1A1). PMID 1339448, 7263841, 8405382.
- UDP-D-glucuronate + 3,3',5-triiodo-L-thyronine => H+ + UDP + 3,5,3'-triiodo-L-thyronine-beta-D-glucuronoside in the endoplasmic reticulum. RE0922 (EC 2.4.1.17), encoded by (UGT1A9) or (UGT2B11) or (UGT2B17) or (UGT2B4) or (UGT2B7) or (UGT1A6) or (UGT1A4) or (UGT1A3) or (UGT1A5) or (UGT2B10) or (UGT2B15) or (UGT2B28) or (UGT1A7) or (UGT1A10) or (UGT1A1). PMID 7263841, 8405382.
- UDP-D-glucuronate + 3,5,3',5'-tetraiodothyroacetate => H+ + UDP + 3,5,3',5'-tetraiodothyroacetate-beta-D-glucuronoside in the cytosol. RE0924 (EC 2.4.1.17), encoded by UGT1A1. PMID 3090812, 7364927, 8070342, 9633995.
- UDP-D-glucuronate + 3,5,3',5'-tetraiodothyroacetate => H+ + UDP + 3,5,3',5'-tetraiodothyroacetate-beta-D-glucuronoside in the endoplasmic reticulum. RE0924 (EC 2.4.1.17), encoded by (UGT1A9) or (UGT2B11) or (UGT2B17) or (UGT2B4) or (UGT2B7) or (UGT1A6) or (UGT1A4) or (UGT1A3) or (UGT1A5) or (UGT2B10) or (UGT2B15) or (UGT2B28) or (UGT1A7) or (UGT1A10) or (UGT1A1). PMID 3090812, 7364927, 8070342, 9633995.
- UDP-D-glucuronate + 3,3',5'-triiodothyroacetate => H+ + UDP + 3,3',5'-triiodothyroacetate-beta-D-glucuronoside in the cytosol. RE0925 (EC 2.4.1.17), encoded by UGT1A1. PMID 2229315, 8070342, 9633995.
- UDP-D-glucuronate + 3,3',5'-triiodothyroacetate => H+ + UDP + 3,3',5'-triiodothyroacetate-beta-D-glucuronoside in the endoplasmic reticulum. RE0925 (EC 2.4.1.17), encoded by (UGT1A9) or (UGT2B11) or (UGT2B17) or (UGT2B4) or (UGT2B7) or (UGT1A6) or (UGT1A4) or (UGT1A3) or (UGT1A5) or (UGT2B10) or (UGT2B15) or (UGT2B28) or (UGT1A7) or (UGT1A10) or (UGT1A1). PMID 2229315, 8070342, 9633995.
- UDP-D-glucuronate + 3,5,3'-triiodothyroacetate => H+ + UDP + 3,5,3'-triiodothyroacetate-beta-D-glucuronoside in the cytosol. RE0927 (EC 2.4.1.17), encoded by UGT1A1. PMID 2229315, 8070342, 9633995.
- UDP-D-glucuronate + 3,5,3'-triiodothyroacetate => H+ + UDP + 3,5,3'-triiodothyroacetate-beta-D-glucuronoside in the endoplasmic reticulum. RE0927 (EC 2.4.1.17), encoded by (UGT1A9) or (UGT2B11) or (UGT2B17) or (UGT2B4) or (UGT2B7) or (UGT1A6) or (UGT1A4) or (UGT1A3) or (UGT1A5) or (UGT2B10) or (UGT2B15) or (UGT2B28) or (UGT1A7) or (UGT1A10) or (UGT1A1). PMID 2229315, 8070342, 9633995.
- UDP-D-glucuronate + 3',5'-diiodothyroacetate => H+ + UDP + 3',5'-diiodothyroacetate-beta-D-glucuronoside in the cytosol. RE0928 (EC 2.4.1.17), encoded by UGT1A1. PMID 2627761, 7410532, 8070342, 9633995.
- UDP-D-glucuronate + 3',5'-diiodothyroacetate => H+ + UDP + 3',5'-diiodothyroacetate-beta-D-glucuronoside in the endoplasmic reticulum. RE0928 (EC 2.4.1.17), encoded by (UGT1A9) or (UGT2B11) or (UGT2B17) or (UGT2B4) or (UGT2B7) or (UGT1A6) or (UGT1A4) or (UGT1A3) or (UGT1A5) or (UGT2B10) or (UGT2B15) or (UGT2B28) or (UGT1A7) or (UGT1A10) or (UGT1A1). PMID 2627761, 7410532, 8070342, 9633995.
- H+ + NADPH + 2 dopaminochrome <=> NADP+ + 2 aminochrome o-semiquinone in the cytosol. RE1651 (EC 1.6.5.5), no gene assigned.
- glutathionate(1-) + L-dopaquinone <=> 5-S-glutathionyl-L-DOPA in the peroxisome. RE1916 (EC 2.5.1.18), encoded by GSTK1. PMID 10903891.
- NADPH + 2 noradrenochrome <=> H+ + NADP+ + 2 noradrenochrome o-semiquinone in the cytosol. RE2521 (EC 1.6.5.5), no gene assigned. PMID 9164836.
- glutathionate(1-) + adrenochrome <=> 5-S-glutathionyl-adrenochrome hydroquinone in the peroxisome. RE2522 (EC 2.5.1.18), encoded by GSTK1. PMID 9038184, 9164836.
- glutathionate(1-) + noradrenochrome <=> 5-S-glutathionyl-noradrenochrome hydroquinone in the peroxisome. RE2523 (EC 2.5.1.18), encoded by GSTK1. PMID 9038184, 9164836.
- glutathionate(1-) + L-dopachromate <=> 5-S-glutathionyl-dopachrome hydroquinone in the peroxisome. RE2524 (EC 2.5.1.18), encoded by GSTK1. PMID 10903891.
- glutathionate(1-) + dopaminochrome <=> 5-S-glutathionyl-aminochrome reduced in the peroxisome. RE2525 (EC 2.5.1.18), encoded by GSTK1. PMID 10783391, 12042665, 12618591, 12720545, 14742434, 1885604, 2034681, 2345169, 7587384, 7789971, 8276420, 8307579, 8473333, 8617495, 8703034, 9278457, 9396740, 9417084, 9480897, 9503014.
- hydrogen peroxide + dopaminium(1+) <=> 2 H2O + dopamine o-quinone in the lysosome. RE3095 (EC 1.11.1.7), encoded by (MPO) or (PRDX6). PMID 9164836.
- Hydrogen peroxide + dopaminium(1+) <=> 2 H2O + dopamine o-quinone in the peroxisome. RE3095 (EC 1.11.1.7), no gene assigned. PMID 9164836.
- glutathionate(1-) + dopamine o-quinone <=> 5-S-glutathionyl-dopamine in the peroxisome. RE2296 (EC 2.5.1.18), encoded by GSTK1. PMID 10903891, 9164836.
- O2 + Hordenine => H2O + N,N-dimethyldopaminequinone in the cytosol. RE3233 (EC 1.14.18.1), no gene assigned. PMID 10620346.
- N,N-dimethyldopaminequinone <=> 2 H+ + N,N-dimethylindoliumolate in the cytosol. RE3263, no gene assigned. PMID 10620346.
- Hordenine + dioxygen => H2O + N,N-dimethyldopaminequinone in the Golgi apparatus. RE3233 (EC 1.14.18.1), encoded by TYR. PMID 10620346.
- dioxygen + Hordenine => H2O + N,N-dimethyldopaminequinone in the lysosome. RE3233 (EC 1.14.18.1), encoded by TYR. PMID 10620346.
- Norepinephrine => 5 H+ + noradrenochrome in the endoplasmic reticulum. RN0014 (EC 2.1.1.13), no gene assigned.
- 3-iodo-L-tyrosine + 2 Iodine => H+ + iodide + 3,5-diiodo-L-tyrosine in the cytosol. Iodide:hydrogen-peroxide oxidoreductase 2 (EC 1.11.1.8), encoded by (TPO) or (TPO) or (TPO) or (TPO) or (TPO). PMID 2997169. SAB H + I instead of HI
- Hydrogen peroxide + 3-iodo-L-tyrosine + 3,5-diiodo-L-tyrosine => 2 H2O + 2-aminoacrylic acid + 3,3',5-triiodo-L-thyronine in the cytosol. Iodide:hydrogen-peroxide oxidoreductase 3 (EC 1.11.1.8), encoded by (TPO) or (TPO) or (TPO) or (TPO) or (TPO). PMID 2997169, 3153466, 3475693.
- (2R,3S,4R,5R)-5-(6-amino-9H-purin-9-yl)-4-hydroxy-2-({[(sulfonatooxy)phosphinato]oxy}methyl)oxolan-3-yl phosphate + 3,3',5-triiodo-L-thyronine => H+ + adenosine 3',5'-bismonophosphate(4-) + Triiodothyronine sulfate in the cytosol. Triiodothyronine Sulfotransferase (EC 2.8.2.1), encoded by (SULT1A1) or (SULT1A1) or (SULT1A1) or (SULT1A1) or (SULT1A1). PMID 11535246, 15293241. RS/TV (6/14/05)
- UDP-D-glucuronate + 3,3',5-triiodo-L-thyronine => H+ + UDP + 3,5,3'-triiodo-L-thyronine-beta-D-glucuronoside in the cytosol. RE0922 (EC 2.4.1.17), encoded by UGT1A1. PMID 7263841, 8405382.
- Hydrogen peroxide + 2 3,5-diiodo-L-tyrosine => 2 H2O + 2-aminoacrylic acid + L-thyroxine in the cytosol. Iodide:hydrogen-peroxide oxidoreductase 4 (EC 1.11.1.8), encoded by (TPO) or (TPO) or (TPO) or (TPO) or (TPO). PMID 2997169, 3153466, 3475693.
- UDP-D-glucuronate + L-thyroxine => H+ + UDP + 3,5,3',5'-tetraiodo-L-thyronine-beta-D-glucuronoside in the cytosol. RE0920 (EC 2.4.1.17), encoded by UGT1A1. PMID 7263841, 8405382.
- Hydrogen peroxide + 2 H+ + 2 iodide => 2 H2O + 2 Iodine in the cytosol. thyroid peroxidase (EC 1.11.1.7), encoded by (TPO) or (TPO) or (TPO) or (TPO) or (TPO). PMID 3153466, 3475693.
- 2 Iodine + L-tyrosine => H+ + iodide + 3-iodo-L-tyrosine in the cytosol. Iodide:hydrogen-peroxide oxidoreductase (EC 1.11.1.8), encoded by (TPO) or (TPO) or (TPO) or (TPO) or (TPO). PMID 2997169, 3153466, 3475693. SAB different because now HI = H + I due to pKa of -10

Genes: ADH6, ADH4, ADH1B, ADH1A, ADH7, ADH1C, ADH5, ADHFE1, COMT, ALDH3A1, ALDH3B2, ALDH1A3, ALDH3B1, HPD, DDC, MAOA, MAOB, AOC3, AOC1, AOC2, DCT, MOXD1, DBH, TYR, SULT1A2, SULT1A1, SULT1A3, FAH, DUOX1, DUOX2, HGD, TPO, GSTZ1, PNMT, COMTD1, ESD, TH, TYRP1, GOT1, TAT, GOT2, STS, SULT4A1, UGT1A1, UGT1A9, UGT2B11, UGT2B17, UGT2B4, UGT2B7, UGT1A6, UGT1A4, UGT1A3, UGT1A5, UGT2B10, UGT2B15, UGT2B28, UGT1A7, UGT1A10, GSTK1, PRDX6, MPO

Subsystem: Tyrosine metabolism